Mergem of draft translated to metanetx (mergem v1.1.0) (natJimenez/eukaryo_methods): Reactions with no subsystem (part 14 of 47)
Organism: an organism or community that the file does not name
3532 reactions and 4302 genes.

- 10-Formyltetrahydrofolate + ATP + 4 L-Glutamate -> 10-formyltetrahydrofolate-[Glu](5) + ADP + 3 H2O + H+ + Phosphate in the mitochondrion. Folylpolyglutamate Synthetase (10Fthf), Mitochondrial, encoded by gp___ONE____ZERO____ZERO____SIX____EIGHT____NINE____ZERO____TWO____TWO__.
- 10-formyltetrahydrofolate-[Glu](5) + ATP + L-Glutamate -> 10-formyltetrahydrofolate-[Glu](6) + ADP + H+ + Phosphate in the mitochondrion. Folylpolyglutamate synthetase (10fthf), mitochondrial, encoded by gp___ONE____ZERO____ZERO____SIX____EIGHT____NINE____ZERO____TWO____TWO__.
- 10-formyltetrahydrofolate-[Glu](6) + ATP + L-Glutamate -> 10-formyltetrahydrofolate-[Glu](7) + ADP + H+ + Phosphate in the mitochondrion. Folylpolyglutamate synthetase (10fthf), mitochondrial, encoded by gp___ONE____ZERO____ZERO____SIX____EIGHT____NINE____ZERO____TWO____TWO__.
- ATP + 4 L-Glutamate + 5,6,7,8-Tetrahydrofolate -> Pentaglutamyl folate (THF) + ADP + 3 H2O + H+ + Phosphate in the mitochondrion. Folylpolyglutamate Synthetase, Mitochondrial, encoded by gp___ONE____ZERO____ZERO____SIX____EIGHT____NINE____ZERO____TWO____TWO__.
- L-Glutamate + H2O + NAD+ <-> NADH + 2-Oxoglutarate + H+ + Ammonium in the mitochondrion. Glutamate dehydrogenase, mitochondria, encoded by gp___ONE____ZERO____ZERO____SEVEN____FIVE____NINE____NINE____FOUR____EIGHT__.
- CoA + 2-Oxoglutarate + NAD+ -> CO2 + NADH + Succinyl-CoA in the mitochondrion. 2-oxoglutarate dehydrogenase, encoded by gp___ONE____ZERO____ZERO____SEVEN____FIVE____ZERO____THREE____FIVE____TWO__ or gp___ONE____ZERO____ZERO____SEVEN____SIX____FOUR____EIGHT____SIX____TWO__ or gp___ONE____ZERO____ZERO____SIX____EIGHT____NINE____FOUR____THREE____SEVEN__ or gp___ONE____ZERO____ZERO____SEVEN____FIVE____EIGHT____FOUR____SIX____SIX__.
- H+ + Succinyl-CoA + Glycine -> 5-Amino-4-oxopentanoate + CO2 + CoA in the mitochondrion. 5 aminolevulinate synthase, encoded by gp___ONE____ZERO____ZERO____SEVEN____FIVE____THREE____THREE____ONE____FIVE__ or gp___ONE____ZERO____ZERO____SEVEN____FIVE____TWO____EIGHT____FOUR____NINE__ or gp___ONE____ZERO____ZERO____SEVEN____SIX____SIX____THREE____SEVEN____ZERO__.
- 2-Amino-3-Oxoadipate + H+ <-> 5-Amino-4-oxopentanoate + CO2 in the mitochondrion. Succinyl Coenzyme A:Glycine C-Succinyl-Transferase (Decarboxylating), encoded by gp___ONE____ZERO____ZERO____SEVEN____SIX____SIX____THREE____SEVEN____ZERO__ or gp___ONE____ZERO____ZERO____SEVEN____FIVE____THREE____THREE____ONE____FIVE__.
- (R)-Methylmalonyl-CoA <-> Succinyl-CoA in the mitochondrion. Methylmalonyl-CoA mutase, encoded by gp___ONE____ZERO____ZERO____SEVEN____SIX____FIVE____TWO____SEVEN____SEVEN__.
- Acetoacetate + Succinyl-CoA -> Acetoacetyl-CoA + Succinate in the mitochondrion. 3-oxoacid CoA-transferase, encoded by gp___ONE____ZERO____ZERO____SEVEN____SIX____SIX____ONE____ONE____THREE__ or (gp___ONE____ZERO____ZERO____SEVEN____SEVEN____TWO____SIX____FOUR____SEVEN__ and gp___ONE____ZERO____ZERO____SEVEN____SEVEN____ONE____TWO____ZERO____FOUR__).
- GTP + CoA + Succinate <-> GDP + Phosphate + Succinyl-CoA in the mitochondrion. Succinyl-CoA ligase (GDP-forming), encoded by gp___ONE____ZERO____ZERO____SEVEN____FIVE____TWO____TWO____SIX____FIVE__ or gp___ONE____ZERO____ZERO____SEVEN____FIVE____ONE____FOUR____FIVE____SEVEN__.
- ATP + CoA + Succinate <-> ADP + Phosphate + Succinyl-CoA in the mitochondrion. Succinate  CoA ligase  ADP forming, encoded by gp___ONE____ZERO____ZERO____SEVEN____SIX____ONE____FIVE____EIGHT____NINE__ or gp___ONE____ZERO____ZERO____SEVEN____FIVE____ONE____FOUR____FIVE____SEVEN__.
- Glycine + Succinyl-CoA <-> 2-Amino-3-Oxoadipate + CoA in the mitochondrion. Succinyl Coenzyme A:Glycine C-Succinyl-Transferase (Decarboxylating), encoded by gp___ONE____ZERO____ZERO____SEVEN____SIX____SIX____THREE____SEVEN____ZERO__ or gp___ONE____ZERO____ZERO____SEVEN____FIVE____THREE____THREE____ONE____FIVE__.
- Ubiquinone-10 + Succinate -> Fumarate + Ubiquinol-10 in the mitochondrion. Succinate:Ubiquinone Oxidoreductase, encoded by gp___ONE____ZERO____ZERO____SEVEN____SEVEN____ONE____TWO____FOUR____SIX__ or gp___ONE____ZERO____ZERO____SEVEN____FIVE____ZERO____SEVEN____THREE____TWO__ or gp___ONE____ZERO____ZERO____SIX____EIGHT____NINE____FOUR____ZERO____TWO__ or gp___ONE____ZERO____ZERO____SEVEN____SEVEN____FOUR____SIX____FIVE____SEVEN__.
- 2-Oxoglutarate + L erythro 4 Hydroxyglutamate -> 4 Hydroxy 2 oxoglutarate + L-Glutamate in the mitochondrion. L erythro 4 Hydroxyglutamate2 oxoglutarate aminotransferase  mitochondrial, encoded by gp___ONE____ZERO____ZERO____SEVEN____SIX____TWO____EIGHT____THREE____EIGHT__.
- ATP + L-Glutamate -> ADP + L-Glutamate 5-phosphate in the mitochondrion. Glutamate 5-kinase (m), encoded by gp___ONE____ZERO____ZERO____SEVEN____FIVE____FIVE____FOUR____EIGHT____FIVE__.
- L-Glutamate 5-phosphate + NADPH + H+ -> L-Glutamate 5-semialdehyde + NADP+ + Phosphate in the mitochondrion. Glutamate-5-semialdehyde dehydrogenase, mitochondria, encoded by gp___ONE____ZERO____ZERO____SEVEN____FIVE____FIVE____FOUR____EIGHT____FIVE__.
- Ornithine + 2-Oxoglutarate <-> L-Glutamate 5-semialdehyde + L-Glutamate in the mitochondrion. L-Ornithine:2-oxo-acid aminotransferase, encoded by gp___ONE____ZERO____ZERO____SEVEN____SEVEN____ONE____EIGHT____NINE____SIX__.
- L-Glutamate 5-semialdehyde + H2O + NAD+ <-> L-Glutamate + NADH + 2 H+ in the mitochondrion. L-Glutamate 5-semialdehyde:NAD+ oxidoreductase Arginine and proline metabolism EC:1.5.1.12, encoded by gp___ONE____ZERO____ZERO____SEVEN____SIX____FOUR____NINE____NINE____FOUR__.
- L-Glutamate + NADP+ + H2O <-> NADPH + Ammonium + 2-Oxoglutarate + H+ in the mitochondrion. Glutamate dehydrogenase (NADP), mitochondrial, encoded by gp___ONE____ZERO____ZERO____SEVEN____FIVE____NINE____NINE____FOUR____EIGHT__.
- Isocitrate + NADP+ <-> NADPH + 2-Oxoglutarate + CO2 in the mitochondrion. Isocitrate dehydrogenase  NADP, encoded by gp___ONE____ZERO____THREE____ONE____FIVE____EIGHT____FIVE____THREE____FIVE__.
- 2-Oxoglutarate + L-Isoleucine <-> (S)-3-Methyl-2-oxopentanoate + L-Glutamate in the mitochondrion. Isoleucine transaminase  mitochondrial, encoded by gp___ONE____ZERO____ZERO____SEVEN____FIVE____TWO____THREE____FOUR____FOUR__.
- (S)-3-Methyl-2-oxopentanoate + CoA + NAD+ -> 2-Methylbutanoyl-CoA + CO2 + NADH in the mitochondrion. 2-oxoisovalerate dehydrogenase (acylating; 3-methyl-2-oxopentanoate), mitochondrial, encoded by gp___ONE____ZERO____ZERO____SEVEN____FIVE____NINE____EIGHT____SIX____NINE__ or gp___ONE____ZERO____ZERO____SEVEN____SEVEN____FOUR____TWO____THREE____FOUR__ or gp___ONE____ZERO____ZERO____SIX____EIGHT____NINE____FOUR____THREE____SEVEN__ or gp___ONE____ZERO____ZERO____SEVEN____SEVEN____FOUR____TWO____SEVEN____SEVEN__.
- 2-Methylbutanoyl-CoA + FAD -> Trans-2-Methylbut-2-enoyl-CoA + FADH2 in the mitochondrion. 2-methylacyl-coa dehydrogenase, trans-2-Methylbut-2-enoyl-CoA forming, encoded by gp___ONE____ZERO____ZERO____SEVEN____SIX____SIX____EIGHT____TWO____EIGHT__ or gp___ONE____ZERO____ZERO____SEVEN____SIX____THREE____ONE____FIVE____NINE__.
- Trans-2-Methylbut-2-enoyl-CoA + H2O <-> (S)-3-Hydroxy-2-methylbutyryl-CoA in the mitochondrion. Enoyl-coa hydratase, 3-Hydroxy-2-methylbutyryl-CoA forming, encoded by gp___ONE____ZERO____ZERO____SEVEN____FIVE____FOUR____SIX____FIVE____FOUR__ or (gp___ONE____ZERO____ZERO____SEVEN____FIVE____SEVEN____NINE____FOUR____SEVEN__ and gp___ONE____ZERO____ZERO____SEVEN____FIVE____EIGHT____TWO____THREE____NINE__).
- (S)-3-Hydroxy-2-methylbutyryl-CoA + NAD+ <-> 2-Methyl-3-acetoacetyl-CoA + NADH + H+ in the mitochondrion. (2S,3S)-3-hydroxy-2-methylbutanoyl-CoA:NAD+ oxidoreductase, encoded by gp___ONE____ZERO____ZERO____SEVEN____FIVE____SEVEN____SIX____EIGHT____NINE__ or gp___ONE____ZERO____ZERO____SEVEN____FIVE____FOUR____SIX____NINE____EIGHT__ or gp___ONE____ZERO____ZERO____SEVEN____SIX____ONE____FOUR____NINE____ONE__.
- Trans-2-Methylbut-2-enoyl-CoA + Glycine <-> Tiglyl Glycine + CoA + H+ in the mitochondrion. Formation of Tiglylglycine, encoded by gp___ONE____ZERO____ZERO____SEVEN____SIX____SEVEN____SEVEN____TWO____NINE__ or gp___ONE____ZERO____ZERO____SEVEN____SEVEN____FOUR____SEVEN____TWO____FIVE__.
- 2-Methylbutanoyl-CoA + Glycine <-> CoA + H+ + 2-methylbutyrylglycine in the mitochondrion. Glycine N-Acyltransferase, encoded by gp___ONE____ZERO____ZERO____SEVEN____SIX____SEVEN____SEVEN____TWO____NINE__ or gp___ONE____ZERO____ZERO____SEVEN____SEVEN____FOUR____SEVEN____TWO____FIVE__.
- Ubiquinone-10 + 2-Methylbutanoyl-CoA -> Trans-2-Methylbut-2-enoyl-CoA + Ubiquinol-10 in the mitochondrion. (S)-2-Methylbutanoyl Coenzyme A:Acceptor 2, 3-Oxidoreductase Valine, Leucine And Isoleucine Degradation, encoded by (gp___ONE____ZERO____ZERO____SEVEN____SIX____SIX____EIGHT____TWO____EIGHT__ and gp___ONE____ZERO____ZERO____SEVEN____SIX____THREE____ONE____FIVE____NINE__) or (gp___ONE____ZERO____ZERO____SEVEN____SIX____SIX____EIGHT____TWO____EIGHT__ and gp___ONE____ZERO____ZERO____SEVEN____SEVEN____FOUR____ZERO____NINE____SEVEN__).
- (S)-3-Methyl-2-oxopentanoate + Lipoamide + H+ -> S-(2-Methylbutanoyl)-dihydrolipoamide + CO2 in the mitochondrion. (S)-3-Methyl-2-oxopentanoate:[dihydrolipoyllysine-residue (2-methylpropanoyl)transferase] lipoyllysine 2-oxidoreductase (decarboxylating, acceptor-2-methylpropanoylating) EC:1.2.4.4, encoded by gp___ONE____ZERO____ZERO____SEVEN____SEVEN____FOUR____TWO____THREE____FOUR__ or gp___ONE____ZERO____ZERO____SEVEN____SEVEN____THREE____SIX____FIVE____ONE__ or gp___ONE____ZERO____ZERO____SEVEN____SEVEN____FOUR____TWO____SEVEN____SEVEN__.
- S-(2-Methylbutanoyl)-dihydrolipoamide + CoA -> 2-Methylbutanoyl-CoA + Dihydrolipoamide in the mitochondrion. (S)-2-methylbutanoyl-CoA:enzyme N6-(dihydrolipoyl)lysine S-(2-methylbutanoyl)transferase Valine, leucine and isoleucine degradation EC:2.3.1.168, encoded by gp___ONE____ZERO____ZERO____SEVEN____FIVE____NINE____EIGHT____SIX____NINE__.
- Dihydrolipoamide + NAD+ <-> Lipoamide + H+ + NADH in the mitochondrion. Glycine cleavage complex  lipoamide   mitochondrial, encoded by gp___ONE____ZERO____ZERO____SEVEN____SIX____FIVE____SIX____FIVE____TWO__ or gp___ONE____ZERO____ZERO____SEVEN____SIX____THREE____ZERO____NINE____ONE__ or gp___ONE____ZERO____ZERO____SIX____EIGHT____NINE____FOUR____THREE____SEVEN__ or gp___ONE____ZERO____ZERO____SEVEN____SIX____TWO____FIVE____FIVE____FIVE__.
- H+ + Glycine + Lipoamide <-> CO2 + S aminomethyldihydrolipoamide in the mitochondrion. Glycine cleavage complex  lipoamide   mitochondrial, encoded by gp___ONE____ZERO____ZERO____SEVEN____SIX____FIVE____SIX____FIVE____TWO__ or gp___ONE____ZERO____ZERO____SEVEN____SIX____THREE____ZERO____NINE____ONE__ or gp___ONE____ZERO____ZERO____SIX____EIGHT____NINE____FOUR____THREE____SEVEN__ or gp___ONE____ZERO____ZERO____SEVEN____SIX____TWO____FIVE____FIVE____FIVE__.
- S aminomethyldihydrolipoamide + 5,6,7,8-Tetrahydrofolate -> Dihydrolipoamide + 5,10-Methylenetetrahydrofolate + Ammonium in the mitochondrion. Glycine cleavage system  lipoamide  irreversible  mitochondrial, encoded by gp___ONE____ZERO____ZERO____SEVEN____SIX____FIVE____SIX____FIVE____TWO__ or gp___ONE____ZERO____ZERO____SEVEN____SIX____THREE____ZERO____NINE____ONE__ or gp___ONE____ZERO____ZERO____SIX____EIGHT____NINE____FOUR____THREE____SEVEN__ or gp___ONE____ZERO____ZERO____SEVEN____SIX____TWO____FIVE____FIVE____FIVE__.
- L-Serine + 5,6,7,8-Tetrahydrofolate <-> Glycine + H2O + 5,10-Methylenetetrahydrofolate in the mitochondrion. Glycine hydroxymethyltransferase  reversible  mitochondrial, encoded by gp___ONE____ZERO____ZERO____SEVEN____FIVE____FOUR____SEVEN____ONE____FOUR__ or gp___ONE____ZERO____ZERO____SEVEN____SEVEN____THREE____ZERO____EIGHT____ZERO__.
- Glycine + NAD+ + 5,6,7,8-Tetrahydrofolate <-> CO2 + 5,10-Methylenetetrahydrofolate + NADH + Ammonium in the mitochondrion. Glycine cleavage system  mitochondrial, encoded by gp___ONE____ZERO____ZERO____SEVEN____SIX____THREE____ZERO____NINE____ONE__.
- 5,10-Methylenetetrahydrofolate + NAD+ <-> 5,10-Methenyltetrahydrofolate + NADH in the mitochondrion. Methylenetetrahydrofolate dehydrogenase (NAD), mitochondrial, encoded by gp___ONE____ZERO____ZERO____SEVEN____SEVEN____ZERO____ZERO____EIGHT____SIX__.
- H2O + 5,10-Methenyltetrahydrofolate <-> H+ + 10-Formyltetrahydrofolate in the mitochondrion. Methenyltetrahydrifikate cyclohydrolase  mitochondrial, encoded by gp___ONE____ZERO____ZERO____SEVEN____SIX____SEVEN____THREE____THREE____SIX__ or gp___ONE____ZERO____ZERO____SEVEN____SEVEN____ZERO____ZERO____EIGHT____SIX__.
- 5,10-Methylenetetrahydrofolate + NADP+ <-> 5,10-Methenyltetrahydrofolate + NADPH in the mitochondrion. Methylenetetrahydrofolate dehydrogenase  NADP   mitochondrial, encoded by gp___ONE____ZERO____ZERO____SEVEN____SIX____SEVEN____THREE____THREE____SIX__ or gp___ONE____ZERO____ZERO____SEVEN____SEVEN____ZERO____ZERO____EIGHT____SIX__ or gp___ONE____ZERO____ZERO____SEVEN____SIX____THREE____EIGHT____SIX____TWO__.
- H2O + 5,10-Methenyltetrahydrofolate -> 5-Formyltetrahydrofolate + H+ in the mitochondrion. Tetrahydrofolate aminomethyltransferase  mitochondrial, encoded by gp___ONE____ZERO____ZERO____SEVEN____SIX____THREE____ZERO____NINE____ONE__.
- 5-Formyltetrahydrofolate + ATP -> ADP + 5,10-Methenyltetrahydrofolate + Phosphate in the mitochondrion. 5 formethyltetrahydrofolate cyclo ligase  mitochondrial, encoded by gp___ONE____ZERO____ZERO____SEVEN____FIVE____EIGHT____THREE____TWO____EIGHT__.
- H+ + Glycine + Lipoylprotein S2X <-> CO2 + S Aminomethyldihydrolipoylprotein CH6NS2X in the mitochondrion. Glycine cleavage complex  lipoylprotein   mitochondrial, encoded by gp___ONE____ZERO____ZERO____SEVEN____SIX____FIVE____SIX____FIVE____TWO__ or gp___ONE____ZERO____ZERO____SEVEN____SIX____THREE____ZERO____NINE____ONE__ or gp___ONE____ZERO____ZERO____SIX____EIGHT____NINE____FOUR____THREE____SEVEN__ or gp___ONE____ZERO____ZERO____SEVEN____SIX____TWO____FIVE____FIVE____FIVE__.
- 5,6,7,8-Tetrahydrofolate + S Aminomethyldihydrolipoylprotein CH6NS2X -> Dihydrolipolprotein H2S2X + 5,10-Methylenetetrahydrofolate + Ammonium in the mitochondrion. Glycine cleavage complex  lipoylprotein  irreversible  mitochondrial, encoded by gp___ONE____ZERO____ZERO____SEVEN____SIX____FIVE____SIX____FIVE____TWO__ or gp___ONE____ZERO____ZERO____SEVEN____SIX____THREE____ZERO____NINE____ONE__ or gp___ONE____ZERO____ZERO____SIX____EIGHT____NINE____FOUR____THREE____SEVEN__ or gp___ONE____ZERO____ZERO____SEVEN____SIX____TWO____FIVE____FIVE____FIVE__.
- NAD+ + Dihydrolipolprotein H2S2X <-> Lipoylprotein S2X + H+ + NADH in the mitochondrion. Glycine cleavage complex  lipoylprotein   mitochondrial, encoded by gp___ONE____ZERO____ZERO____SEVEN____SIX____FIVE____SIX____FIVE____TWO__ or gp___ONE____ZERO____ZERO____SEVEN____SIX____THREE____ZERO____NINE____ONE__ or gp___ONE____ZERO____ZERO____SIX____EIGHT____NINE____FOUR____THREE____SEVEN__ or gp___ONE____ZERO____ZERO____SEVEN____SIX____TWO____FIVE____FIVE____FIVE__.
- Glycine + Phenylacetyl-CoA <-> H+ + CoA + Phenylacetylglycine in the mitochondrion. Glycine N-phenylacetyltransferase, encoded by gp___ONE____ZERO____ZERO____SEVEN____SIX____SEVEN____SEVEN____TWO____NINE__ or gp___ONE____ZERO____ZERO____SEVEN____SEVEN____FOUR____SEVEN____TWO____FIVE__.
- 3-Methylbut-2-enoyl-CoA + Glycine <-> 3-methylcrotonoylglycine + CoA + H+ in the mitochondrion. Glycine N-Acyltransferase, encoded by gp___ONE____ZERO____ZERO____SEVEN____SIX____SEVEN____SEVEN____TWO____NINE__ or gp___ONE____ZERO____ZERO____SEVEN____SEVEN____FOUR____SEVEN____TWO____FIVE__.
- Glycine + Isovaleryl-CoA <-> Isovalerylglycine + CoA + H+ in the mitochondrion. Glycine N-Acyltransferase, encoded by gp___ONE____ZERO____ZERO____SEVEN____SIX____SEVEN____SEVEN____TWO____NINE__ or gp___ONE____ZERO____ZERO____SEVEN____SEVEN____FOUR____SEVEN____TWO____FIVE__.
- Isobutyryl-CoA + Glycine <-> CoA + Isobutyrylglycine + H+ in the mitochondrion. Glycine N-Acyltransferase, encoded by gp___ONE____ZERO____ZERO____SEVEN____SIX____SEVEN____SEVEN____TWO____NINE__ or gp___ONE____ZERO____ZERO____SEVEN____SEVEN____FOUR____SEVEN____TWO____FIVE__.
- H+ + Lipoamide + Pyruvate -> S-Acetyldihydrolipoamide + CO2 in the mitochondrion. Pyruvate:[dihydrolipoyllysine-residue acetyltransferase]-lipoyllysine 2-oxidoreductase (decarboxylating, acceptor-acetylating) EC:1.2.4.1, encoded by gp___ONE____ZERO____ZERO____SEVEN____SEVEN____FOUR____EIGHT____FIVE____THREE__ or gp___ONE____ZERO____ZERO____SEVEN____SEVEN____FOUR____EIGHT____SEVEN____EIGHT__.
- S-Acetyldihydrolipoamide + CoA -> Acetyl-CoA + Dihydrolipoamide in the mitochondrion. Acetyl-CoA:enzyme N6-(dihydrolipoyl)lysine S-acetyltransferase Glycolysis / Gluconeogenesis / Alanine and aspartate metabolism / Pyruvate metabolism EC:2.3.1.12, encoded by gp___ONE____ZERO____ZERO____SEVEN____SEVEN____THREE____FOUR____NINE____THREE__.
- 3-Methyl-2-oxobutanoate + Lipoamide + H+ -> S-(2-Methylpropanoyl)-dihydrolipoamide + CO2 in the mitochondrion. 3-methyl-2-oxobutanoate:[dihydrolipoyllysine-residue (2-methylpropanoyl)transferase] lipoyllysine 2-oxidoreductase (decarboxylating, acceptor-2-methylpropanoylating) EC:1.2.4.4, encoded by gp___ONE____ZERO____ZERO____SEVEN____SEVEN____FOUR____TWO____THREE____FOUR__ or gp___ONE____ZERO____ZERO____SEVEN____SEVEN____THREE____SIX____FIVE____ONE__ or gp___ONE____ZERO____ZERO____SEVEN____SEVEN____FOUR____TWO____SEVEN____SEVEN__.
- S-(2-Methylpropanoyl)-dihydrolipoamide + CoA -> Dihydrolipoamide + Isobutyryl-CoA in the mitochondrion. Dihydrolipoyllysine-residue (2-methylpropanoyl)transferase, Isobutyryl-CoA forming, encoded by gp___ONE____ZERO____ZERO____SEVEN____FIVE____NINE____EIGHT____SIX____NINE__.
- Ubiquinone-10 + Isobutyryl-CoA -> 2-Methylprop-2-enoyl-CoA + Ubiquinol-10 in the mitochondrion. 2-Methylpropanoyl Coenzyme A:Oxygen 2, 3-Oxidoreductase Valine, Leucine And Isoleucine Degradation, encoded by gp___ONE____ZERO____ZERO____SEVEN____SEVEN____FOUR____ZERO____NINE____SEVEN__.
- 4-Methyl-2-oxopentanoate + Lipoamide + H+ -> S-(3-Methylbutanoyl)-dihydrolipoamide + CO2 in the mitochondrion. 4-methyl-2-oxopentanoate:[dihydrolipoyllysine-residue (2-methylpropanoyl)transferase] lipoyllysine 2-oxidoreductase (decarboxylating, acceptor-2-methylpropanoylating) EC:1.2.4.4, encoded by gp___ONE____ZERO____ZERO____SEVEN____SEVEN____FOUR____TWO____THREE____FOUR__ or gp___ONE____ZERO____ZERO____SEVEN____SEVEN____THREE____SIX____FIVE____ONE__ or gp___ONE____ZERO____ZERO____SEVEN____SEVEN____FOUR____TWO____SEVEN____SEVEN__.
- S-(3-Methylbutanoyl)-dihydrolipoamide + CoA -> Dihydrolipoamide + Isovaleryl-CoA in the mitochondrion. 3-methylbutanoyl-CoA:enzyme N6-(dihydrolipoyl)lysine S-(3-methylbutanoyl)transferase Valine, leucine and isoleucine degradation EC:2.3.1.168, encoded by gp___ONE____ZERO____ZERO____SEVEN____FIVE____NINE____EIGHT____SIX____NINE__.
- Isovaleryl-CoA + FAD -> 3-Methylbut-2-enoyl-CoA + FADH2 in the mitochondrion. Isovaleryl-coa dehydrogenase, encoded by gp___ONE____ZERO____ZERO____SEVEN____FIVE____NINE____EIGHT____FOUR____SEVEN__.
- 3-Methylbut-2-enoyl-CoA + ATP + Bicarbonate -> 3-Methylglutaconyl-CoA + ADP + H+ + Phosphate in the mitochondrion. Methylcrotonoyl-CoA carboxylase, mitochondrial, encoded by gp___ONE____ZERO____ZERO____SEVEN____FIVE____SIX____SEVEN____THREE____NINE__ or gp___ONE____ZERO____ZERO____SEVEN____SEVEN____ONE____TWO____TWO____NINE__.
- 3-Methylglutaconyl-CoA + H2O <-> Hydroxymethylglutaryl CoA in the mitochondrion. Methylglutaconyl-coa hydratase, encoded by gp___ONE____ZERO____ZERO____SEVEN____SEVEN____FOUR____ZERO____TWO____FIVE__.
- Hydroxymethylglutaryl CoA -> Acetoacetate + Acetyl-CoA in the mitochondrion. Hydroxymethylglutaryl-CoA lyase, encoded by gp___ONE____ZERO____ZERO____SEVEN____FIVE____FIVE____THREE____EIGHT____FIVE__ or gp___ONE____ZERO____ZERO____SEVEN____SIX____THREE____ONE____FOUR____SEVEN__.
- NAD+ + (R)-3-Hydroxybutanoate <-> H+ + Acetoacetate + NADH in the mitochondrion. 3-Hydroxybutanoate:NAD+ oxidoreductase, mitochondria, encoded by gp___ONE____ZERO____ZERO____SEVEN____SEVEN____FOUR____THREE____FOUR____ZERO__.
- Acetoacetate + ATP + CoA -> Acetoacetyl-CoA + AMP + Diphosphate in the mitochondrion. Acetoacetate:CoA ligase (AMP-forming) Butanoate metabolism EC:6.2.1.16, encoded by gp___ONE____ZERO____ZERO____SEVEN____FIVE____ZERO____EIGHT____NINE____THREE__.
- Isovaleryl-CoA + Ubiquinone-10 -> 3-Methylbut-2-enoyl-CoA + Ubiquinol-10 in the mitochondrion. 3-Methylbutanoyl Coenzyme A: (Acceptor) 2, 3-Oxidoreductase Valine, Leucine And Isoleucine Degradation, encoded by gp___ONE____ZERO____ZERO____SEVEN____SIX____THREE____ONE____FIVE____NINE__ or gp___ONE____ZERO____ZERO____SEVEN____FIVE____NINE____EIGHT____FOUR____SEVEN__.
- 2 Oxoadipate + Lipoamide + H+ -> S-Glutaryldihydrolipoamide + CO2 in the mitochondrion. 2-Oxoadipate:lipoamde 2-oxidoreductase(decarboxylating and acceptor-succinylating) Lysine degradation EC:1.2.4.2, encoded by gp___ONE____ZERO____ZERO____SEVEN____SIX____FOUR____EIGHT____SIX____TWO__.
- S-Glutaryldihydrolipoamide + CoA -> Dihydrolipoamide + Glutaryl-CoA mitochondria in the mitochondrion. Glutaryl-CoA:dihydrolipoamide S-succinyltransferase Lysine degradation EC:2.3.1.61, encoded by gp___ONE____ZERO____ZERO____SEVEN____FIVE____EIGHT____FOUR____SIX____SIX__.
- FAD + Glutaryl-CoA mitochondria + H+ -> CO2 + Crotonoyl-CoA + FADH2 in the mitochondrion. Glutaryl-CoA dehydrogenase (mitochondria), encoded by gp___ONE____ZERO____ZERO____SEVEN____FIVE____SEVEN____ZERO____ONE____NINE__.
- Glutaryl-CoA mitochondria + H+ + Ubiquinone-10 -> Crotonoyl-CoA + CO2 + Ubiquinol-10 in the mitochondrion. Glutaryl Coenzyme A: (Acceptor) 2, 3-Oxidoreductase (Decarboxylating), encoded by gp___ONE____ZERO____ZERO____SEVEN____FIVE____SEVEN____ZERO____ONE____NINE__.
- 2-Oxoglutarate + L-Leucine <-> L-Glutamate + 4-Methyl-2-oxopentanoate in the mitochondrion. Leucine transaminase  mitochondrial, encoded by gp___ONE____ZERO____ZERO____SEVEN____FIVE____TWO____THREE____FOUR____FOUR__.
- CoA + 4-Methyl-2-oxopentanoate + NAD+ -> CO2 + Isovaleryl-CoA + NADH in the mitochondrion. 2-oxoisovalerate dehydrogenase (acylating; 4-methyl-2-oxopentaoate), mitochondrial, encoded by gp___ONE____ZERO____ZERO____SEVEN____FIVE____NINE____EIGHT____SIX____NINE__ or gp___ONE____ZERO____ZERO____SEVEN____SEVEN____FOUR____TWO____THREE____FOUR__ or gp___ONE____ZERO____ZERO____SIX____EIGHT____NINE____FOUR____THREE____SEVEN__ or gp___ONE____ZERO____ZERO____SEVEN____SEVEN____FOUR____TWO____SEVEN____SEVEN__.
- 2-Oxoglutarate + L-Phenylalanine <-> L-Glutamate + Phenylpyruvate in the mitochondrion. L-Phenylalanine:2-oxoglutarate aminotransferase, mitochondria, encoded by gp___ONE____ZERO____ZERO____SEVEN____FIVE____FOUR____SIX____SEVEN____EIGHT__ or gp___ONE____ZERO____ZERO____SEVEN____SIX____TWO____EIGHT____THREE____EIGHT__.
- L-Glutamate + 3-(4-Hydroxyphenyl)pyruvate <-> 2-Oxoglutarate + L-Tyrosine in the mitochondrion. Tyrosine transaminase  irreversible  mitochondrial, encoded by gp___ONE____ZERO____ZERO____SEVEN____FIVE____FOUR____SIX____SEVEN____EIGHT__ or gp___ONE____ZERO____ZERO____SEVEN____SIX____TWO____EIGHT____THREE____EIGHT__.
- L-Lysine + 2-Oxoglutarate + H+ + NADPH -> H2O + NADP+ + L Saccharopine in the mitochondrion. Saccharopine dehydrogenase (NADP, L-lysine forming), mitochondrial, encoded by gp___ONE____ZERO____ZERO____SEVEN____FIVE____ONE____ONE____SIX____ONE__.
- H2O + NADP+ + L Saccharopine -> L 2 Aminoadipate 6 semialdehyde + L-Glutamate + NADPH + H+ in the mitochondrion. Saccharopine dehydrogenase (NAD, L-glutamate forming), mitochondrial, encoded by gp___ONE____ZERO____ZERO____SEVEN____FIVE____ONE____ONE____SIX____ONE__.
- NAD+ + H2O + L Saccharopine <-> L 2 Aminoadipate 6 semialdehyde + L-Glutamate + NADH + H+ in the mitochondrion. N6-(L-1,3-Dicarboxypropyl)-L-lysine:NAD+ oxidoreductase; N6-(L-1,3-Dicarboxypropyl)-L-lysine:NAD+ oxidoreductase (L-glutamate-forming) Lysine degradation EC:1.5.1.9, encoded by gp___ONE____ZERO____ZERO____SEVEN____FIVE____ONE____ONE____SIX____ONE__.
- 2-Oxoglutarate + L-Valine <-> 3-Methyl-2-oxobutanoate + L-Glutamate in the mitochondrion. Valine transaminase  mitochondiral, encoded by gp___ONE____ZERO____ZERO____SEVEN____FIVE____TWO____THREE____FOUR____FOUR__.
- 3-Methyl-2-oxobutanoate + CoA + NAD+ -> CO2 + Isobutyryl-CoA + NADH in the mitochondrion. 2-oxoisovalerate dehydrogenase (acylating; 3-methyl-2-oxobutanoate), mitochondrial, encoded by gp___ONE____ZERO____ZERO____SEVEN____FIVE____NINE____EIGHT____SIX____NINE__ or gp___ONE____ZERO____ZERO____SEVEN____SEVEN____FOUR____TWO____THREE____FOUR__ or gp___ONE____ZERO____ZERO____SIX____EIGHT____NINE____FOUR____THREE____SEVEN__ or gp___ONE____ZERO____ZERO____SEVEN____SEVEN____FOUR____TWO____SEVEN____SEVEN__.
- L 2 Aminoadipate + 2-Oxoglutarate <-> 2 Oxoadipate + L-Glutamate in the mitochondrion. L-2-Aminoadipate:2-oxoglutarate aminotransferase Lysine biosynthesis / Lysine degradation EC:2.6.1.39, encoded by gp___ONE____ZERO____ZERO____SEVEN____SEVEN____ONE____SEVEN____FIVE____TWO__.
- 2 Oxoadipate + CoA + NAD+ -> CO2 + Glutaryl-CoA mitochondria + NADH in the mitochondrion. 2-Oxoadipate:lipoamde 2-oxidoreductase(decarboxylating and acceptor-succinylating) (mitochondria), encoded by gp___ONE____ZERO____ZERO____SEVEN____FIVE____ZERO____THREE____FIVE____TWO__ or gp___ONE____ZERO____ZERO____SEVEN____SIX____FOUR____EIGHT____SIX____TWO__ or gp___ONE____ZERO____ZERO____SIX____EIGHT____NINE____FOUR____THREE____SEVEN__ or gp___ONE____ZERO____ZERO____SEVEN____FIVE____EIGHT____FOUR____SIX____SIX__.
- L-Alanine + Glyoxylate -> Pyruvate + Glycine in the mitochondrion. Alanine---glyoxylate aminotransferase, encoded by gp___ONE____ZERO____ZERO____SEVEN____FIVE____NINE____NINE____ZERO____SIX__ or gp___ONE____ZERO____ZERO____SEVEN____FIVE____THREE____SIX____EIGHT____EIGHT__.
- ATP + Bicarbonate + Pyruvate -> ADP + H+ + Oxaloacetate + Phosphate in the mitochondrion. Pyruvate carboxylase, encoded by gp___ONE____ZERO____ZERO____SEVEN____FIVE____EIGHT____NINE____SEVEN____ZERO__.
- CoA + NAD+ + Pyruvate -> NADH + Acetyl-CoA + CO2 in the mitochondrion. Pyruvate dehydrogenase, encoded by gp___ONE____ZERO____ZERO____SEVEN____SEVEN____FOUR____EIGHT____FIVE____THREE__ or gp___ONE____ZERO____ZERO____SEVEN____FIVE____ZERO____THREE____FIVE____TWO__ or gp___ONE____ZERO____ZERO____SEVEN____SEVEN____THREE____FOUR____NINE____THREE__ or gp___ONE____ZERO____ZERO____SEVEN____SEVEN____FOUR____EIGHT____SEVEN____EIGHT__ or gp___ONE____ZERO____ZERO____SIX____EIGHT____NINE____FOUR____THREE____SEVEN__.
- 2(S),6-Dimethyl-Heptanoyl Coenzyme A <-> 2(R),6-Dimethyl-Heptanoyl Coenzyme A in the mitochondrion. Alpha-Methylacyl Coenzyme A Racemase, encoded by gp___ONE____ZERO____ZERO____SEVEN____FIVE____EIGHT____TWO____SEVEN____EIGHT__.
- Cis-6-Dodecenoyl Coenzyme A + O2 -> Trans,Cis-Lauro-2,6-Dienoyl Coenzyme A + Hydrogen peroxide in the mitochondrion. Acyl Coenzyme A Oxidase, encoded by gp___ONE____ZERO____ZERO____SIX____EIGHT____NINE____ONE____NINE____NINE__.
- Trans,Cis-Lauro-2,6-Dienoyl Coenzyme A + H2O <-> (3S)-3-hydroxydodec-cis-6-enoyl-CoA in the mitochondrion. Enoyl Coenzyme A Hydratase, encoded by gp___ONE____ZERO____ZERO____SEVEN____FIVE____FOUR____SIX____FIVE____FOUR__ or gp___ONE____ZERO____ZERO____SEVEN____FIVE____SEVEN____NINE____FOUR____SEVEN__ or gp___ONE____ZERO____ZERO____SEVEN____FIVE____FOUR____SIX____NINE____EIGHT__ or gp___ONE____ZERO____ZERO____SEVEN____FIVE____EIGHT____TWO____THREE____NINE__.
- NAD+ + (3S)-3-hydroxydodec-cis-6-enoyl-CoA <-> H+ + 3-oxolaur-6-cis-enoyl-CoA + NADH in the mitochondrion. 3-Hydroxyacyl Coenzyme A Dehydrogenase, encoded by gp___ONE____ZERO____THREE____ONE____SIX____ONE____ONE____ZERO____FOUR__ or gp___ONE____ZERO____ZERO____SEVEN____FIVE____FOUR____SIX____NINE____EIGHT__ or gp___ONE____ZERO____ZERO____SEVEN____SIX____ONE____FOUR____NINE____ONE__ or gp___ONE____ZERO____ZERO____SEVEN____FIVE____SEVEN____SIX____EIGHT____NINE__.
- Cis,Cis-3,6-Dodecadienoyl Coenzyme A <-> Trans,Cis-Lauro-2,6-Dienoyl Coenzyme A in the mitochondrion. Dodecenoyl Coenzyme A Isomerase, encoded by (gp___ONE____ZERO____ZERO____SEVEN____SEVEN____FOUR____TWO____TWO____TWO__ and gp___ONE____ZERO____ZERO____SEVEN____SEVEN____THREE____THREE____FIVE____ZERO__) or gp___ONE____ZERO____ZERO____SEVEN____SIX____THREE____FOUR____FIVE____SIX__ or gp___ONE____ZERO____ZERO____SEVEN____FIVE____FOUR____SIX____NINE____EIGHT__.
- FAD + Cis,Cis-Myristo-5,8-Dienoyl Coenzyme A <-> Trans-2-Cis,Cis-5,8-Tetradecatrienoyl Coenzyme A + FADH2 in the mitochondrion. RE1518M, encoded by gp___ONE____ZERO____ZERO____SEVEN____FIVE____NINE____ZERO____TWO____SIX__ or gp___ONE____ZERO____ZERO____SIX____EIGHT____NINE____ONE____NINE____NINE__.
- Trans-2-Cis,Cis-5,8-Tetradecatrienoyl Coenzyme A + H2O <-> 3(S)-hydroxy-5Z,8Z-tetradecadienoyl-CoA in the mitochondrion. Enoyl Coenzyme A Hydratase, encoded by gp___ONE____ZERO____ZERO____SEVEN____FIVE____FOUR____SIX____FIVE____FOUR__ or gp___ONE____ZERO____ZERO____SEVEN____FIVE____SEVEN____NINE____FOUR____SEVEN__ or gp___ONE____ZERO____ZERO____SEVEN____FIVE____FOUR____SIX____NINE____EIGHT__ or gp___ONE____ZERO____ZERO____SEVEN____FIVE____EIGHT____TWO____THREE____NINE__.
- 3(S)-hydroxy-5Z,8Z-tetradecadienoyl-CoA + NAD+ <-> 3-oxo-cis,cis-5,8-tetradecadienoyl-CoA + NADH + H+ in the mitochondrion. 3-Hydroxyacyl Coenzyme A Dehydrogenase, encoded by gp___ONE____ZERO____THREE____ONE____SIX____ONE____ONE____ZERO____FOUR__ or gp___ONE____ZERO____ZERO____SEVEN____FIVE____FOUR____SIX____NINE____EIGHT__ or gp___ONE____ZERO____ZERO____SEVEN____SIX____ONE____FOUR____NINE____ONE__ or gp___ONE____ZERO____ZERO____SEVEN____FIVE____SEVEN____SIX____EIGHT____NINE__.
- Trans-2-Cis,Cis-5,8-Tetradecatrienoyl Coenzyme A <-> (3E,5Z,8Z)-Tetradecatrienoyl Coenzyme A in the mitochondrion. Dodecenoyl Coenzyme A Isomerase, encoded by (gp___ONE____ZERO____ZERO____SEVEN____SEVEN____FOUR____TWO____TWO____TWO__ and gp___ONE____ZERO____ZERO____SEVEN____SEVEN____THREE____THREE____FIVE____ZERO__) or gp___ONE____ZERO____ZERO____SEVEN____SIX____THREE____FOUR____FIVE____SIX__ or gp___ONE____ZERO____ZERO____SEVEN____FIVE____FOUR____SIX____NINE____EIGHT__.
- (3E,5Z,8Z)-Tetradecatrienoyl Coenzyme A <-> Trans-2-Cis,Cis-4,8-Tetradecatrienoyl Coenzyme A in the mitochondrion. RE3000M, encoded by gp___ONE____ZERO____ZERO____SEVEN____SIX____EIGHT____ZERO____FIVE____FIVE__.
- Trans-2-Cis,Cis-4,8-Tetradecatrienoyl Coenzyme A + NADPH + H+ <-> Trans-3-Cis-8-Tetradecadienoyl Coenzyme A + NADP+ in the mitochondrion. 2,4-Dienoyl Coenzyme A Reductase (NADPH), encoded by gp___ONE____ZERO____ZERO____SEVEN____FIVE____THREE____ONE____TWO____EIGHT__.
- Trans-2-Cis-8-Tetradecadienoyl Coenzyme A <-> Trans-3-Cis-8-Tetradecadienoyl Coenzyme A in the mitochondrion. Dodecenoyl Coenzyme A Isomerase, encoded by (gp___ONE____ZERO____ZERO____SEVEN____SEVEN____FOUR____TWO____TWO____TWO__ and gp___ONE____ZERO____ZERO____SEVEN____SEVEN____THREE____THREE____FIVE____ZERO__) or gp___ONE____ZERO____ZERO____SEVEN____SIX____THREE____FOUR____FIVE____SIX__ or gp___ONE____ZERO____ZERO____SEVEN____FIVE____FOUR____SIX____NINE____EIGHT__.
- Cis,Cis-Myristo-5,8-Dienoyl Coenzyme A + O2 -> Trans-2-Cis,Cis-5,8-Tetradecatrienoyl Coenzyme A + Hydrogen peroxide in the mitochondrion. Acyl Coenzyme A Oxidase, encoded by gp___ONE____ZERO____ZERO____SIX____EIGHT____NINE____ONE____NINE____NINE__.
- Cis,Cis-Palmito-7,10-Dienoyl Coenzyme A + FAD <-> Trans,Cis,Cis-2,7,10-Hexadecatrienoyl Coenzyme A + FADH2 in the mitochondrion. RE1517M, encoded by gp___ONE____ZERO____ZERO____SEVEN____FIVE____NINE____ZERO____TWO____SIX__ or gp___ONE____ZERO____ZERO____SIX____EIGHT____NINE____ONE____NINE____NINE__.
- H2O + Trans,Cis,Cis-2,7,10-Hexadecatrienoyl Coenzyme A <-> (3S)-3-hydroxy-cis,cis-palmito-7,10-dienoyl-CoA in the mitochondrion. Enoyl Coenzyme A Hydratase, encoded by gp___ONE____ZERO____ZERO____SEVEN____FIVE____FOUR____SIX____FIVE____FOUR__ or gp___ONE____ZERO____ZERO____SEVEN____FIVE____SEVEN____NINE____FOUR____SEVEN__ or gp___ONE____ZERO____ZERO____SEVEN____FIVE____FOUR____SIX____NINE____EIGHT__ or gp___ONE____ZERO____ZERO____SEVEN____FIVE____EIGHT____TWO____THREE____NINE__.
- (3S)-3-hydroxy-cis,cis-palmito-7,10-dienoyl-CoA + NAD+ <-> 3-oxo-cis,cis-7,10-hexadecadienoyl-CoA + NADH + H+ in the mitochondrion. 3-Hydroxyacyl Coenzyme A Dehydrogenase, encoded by gp___ONE____ZERO____THREE____ONE____SIX____ONE____ONE____ZERO____FOUR__ or gp___ONE____ZERO____ZERO____SEVEN____FIVE____FOUR____SIX____NINE____EIGHT__ or gp___ONE____ZERO____ZERO____SEVEN____SIX____ONE____FOUR____NINE____ONE__ or gp___ONE____ZERO____ZERO____SEVEN____FIVE____SEVEN____SIX____EIGHT____NINE__.
- 3Z,7Z,10Z-Hexadecatrienoyl Coenzyme A <-> Trans,Cis,Cis-2,7,10-Hexadecatrienoyl Coenzyme A in the mitochondrion. Dodecenoyl Coenzyme A Isomerase, encoded by (gp___ONE____ZERO____ZERO____SEVEN____SEVEN____FOUR____TWO____TWO____TWO__ and gp___ONE____ZERO____ZERO____SEVEN____SEVEN____THREE____THREE____FIVE____ZERO__) or gp___ONE____ZERO____ZERO____SEVEN____SIX____THREE____FOUR____FIVE____SIX__ or gp___ONE____ZERO____ZERO____SEVEN____FIVE____FOUR____SIX____NINE____EIGHT__.
- L-Malate + NAD+ -> CO2 + NADH + Pyruvate in the mitochondrion. Malic enzyme  NAD   mitochondrial, encoded by gp___ONE____ZERO____ZERO____SEVEN____SEVEN____ONE____THREE____ONE____ONE__.
- L-Malate + NADP+ -> CO2 + NADPH + Pyruvate in the mitochondrion. Malic enzyme  NADP   mitochondrial, encoded by gp___ONE____ZERO____ZERO____SEVEN____SEVEN____ONE____THREE____ONE____ONE__ or gp___ONE____ZERO____ZERO____SEVEN____SIX____FOUR____FOUR____EIGHT____TWO__.
- Isocitrate + NADP+ -> Oxalatosuccinate(3-) + NADPH + H+ in the mitochondrion. Isocitrate:NADP+ oxidoreductase (decarboxylating) Citrate cycle (TCA cycle) EC:1.1.1.42, encoded by gp___ONE____ZERO____ZERO____SEVEN____FIVE____EIGHT____NINE____FIVE____EIGHT__ or gp___ONE____ZERO____THREE____ONE____FIVE____EIGHT____FIVE____THREE____FIVE__.
- Oxalatosuccinate(3-) + H+ -> CO2 + 2-Oxoglutarate in the mitochondrion. Oxalosuccinate:NADP+ oxidoreductase (decarboxylating) Citrate cycle (TCA cycle) EC:1.1.1.42, encoded by (gp___ONE____ZERO____ZERO____SEVEN____FIVE____ONE____SEVEN____FIVE____THREE__ and gp___ONE____ZERO____ZERO____SEVEN____FIVE____FOUR____FOUR____EIGHT____ZERO__ and gp___ONE____ZERO____ZERO____SEVEN____SEVEN____ONE____SIX____SIX____ONE__) or gp___ONE____ZERO____ZERO____SEVEN____FIVE____EIGHT____NINE____FIVE____EIGHT__ or gp___ONE____ZERO____THREE____ONE____FIVE____EIGHT____FIVE____THREE____FIVE__.
- NAD+ + Isocitrate <-> H+ + Oxalatosuccinate(3-) + NADH in the mitochondrion. EC:1.1.1.42, encoded by (gp___ONE____ZERO____ZERO____SEVEN____FIVE____ONE____SEVEN____FIVE____THREE__ and gp___ONE____ZERO____ZERO____SEVEN____FIVE____FOUR____FOUR____EIGHT____ZERO__ and gp___ONE____ZERO____ZERO____SEVEN____SEVEN____ONE____SIX____SIX____ONE__) or gp___ONE____ZERO____ZERO____SEVEN____FIVE____EIGHT____NINE____FIVE____EIGHT__ or gp___ONE____ZERO____THREE____ONE____FIVE____EIGHT____FIVE____THREE____FIVE__.
- Isocitrate -> Cis-aconitate(3-); (1Z)-prop-1-ene-1,2,3-tricarboxylat + H2O in the mitochondrion. Isocitrate hydro-lyase Citrate cycle (TCA cycle) / Glyoxylate and dicarboxylate metabolism EC:4.2.1.3, encoded by gp___ONE____ZERO____ZERO____SEVEN____FIVE____NINE____TWO____ZERO____THREE__ or gp___ONE____ZERO____ZERO____SEVEN____SIX____SIX____ZERO____TWO____FOUR__.
- Citrate <-> Cis-aconitate(3-); (1Z)-prop-1-ene-1,2,3-tricarboxylat + H2O in the mitochondrion. Citrate hydro-lyase Citrate cycle (TCA cycle) / Glyoxylate and dicarboxylate metabolism EC:4.2.1.4, encoded by gp___ONE____ZERO____ZERO____SEVEN____FIVE____NINE____TWO____ZERO____THREE__ or gp___ONE____ZERO____ZERO____SEVEN____SIX____SIX____ZERO____TWO____FOUR__.
- CoA + Decanoyl-CoA (n-C10:0CoA) + FAD + H2O + NAD+ -> Acetyl-CoA + FADH2 + NADH + H+ + Octanoyl-CoA (n-C8:0CoA) in the mitochondrion. Beta oxidation of long chain fatty acid, encoded by gp___ONE____ZERO____ZERO____SEVEN____FIVE____FOUR____SIX____FIVE____FOUR__ or gp___ONE____ZERO____ZERO____SEVEN____SIX____FIVE____EIGHT____TWO____NINE__ or gp___ONE____ZERO____ZERO____SEVEN____SIX____THREE____ONE____FIVE____NINE__ or gp___ONE____ZERO____ZERO____SEVEN____SIX____ONE____FOUR____NINE____ONE__.
- Decanoyl-CoA (n-C10:0CoA) + FAD + H2O -> (S)-3-Hydroxydecanoyl-CoA + FADH2 in the mitochondrion. Fatty Acid Beta Oxidation (C10->Ohc10), Mitochondrial, encoded by gp___ONE____ZERO____ZERO____SEVEN____FIVE____FOUR____SIX____FIVE____FOUR__ or gp___ONE____ZERO____ZERO____SEVEN____SIX____THREE____ONE____FIVE____NINE__.
- Decanoyl-CoA (n-C10:0CoA) + Ubiquinone-10 -> Trans-Dec-2-enoyl-CoA + Ubiquinol-10 in the mitochondrion. Acyl-CoA Oxidase, encoded by gp___ONE____ZERO____ZERO____SEVEN____SIX____SEVEN____ZERO____SIX____ZERO__ or gp___ONE____ZERO____ZERO____SIX____EIGHT____NINE____ONE____NINE____NINE__.
- 2 CoA + 2 H2O + 3'-S-hydroxy-pravastatin-CoA + 2 NAD+ + O2 -> 3'-S-hydroxy-pravastatin-tetranor-CoA + 2 Acetyl-CoA + 2 Hydrogen peroxide + 2 NADH + 2 H+ in the compartment x. Beta oxidation of 3-S-hydroxy-pravastatin-CoA to tetranor-CoA in hepatocytes, peroxisomes, encoded by gp___ONE____ZERO____ZERO____SIX____EIGHT____NINE____ONE____NINE____NINE__ or gp___ONE____ZERO____ZERO____SEVEN____FIVE____FOUR____SIX____NINE____EIGHT__ or gp___ONE____ZERO____THREE____ONE____SIX____ONE____ONE____ZERO____FOUR__ or (gp___ONE____ZERO____ZERO____SEVEN____FIVE____THREE____NINE____FOUR____THREE__ and gp___ONE____ZERO____ZERO____SEVEN____FIVE____FOUR____EIGHT____ONE____THREE__).
- 2 Acetyl-CoA -> Acetoacetyl-CoA + CoA in the compartment x. Acetyl-CoA:acetyl-CoA C-acetyltransferase, encoded by gp___ONE____ZERO____ZERO____SEVEN____SIX____ZERO____ZERO____ZERO____ZERO__ or gp___ONE____ZERO____THREE____ONE____SIX____THREE____THREE____SEVEN____ONE__.
- Acetoacetyl-CoA + NADH + H+ <-> (S)-3-Hydroxybutanoyl-CoA + NAD+ in the compartment x. (S)-3-Hydroxybutanoyl-CoA:NAD oxidoreductase, encoded by gp___ONE____ZERO____ZERO____SEVEN____FIVE____FOUR____SIX____NINE____EIGHT__ or gp___ONE____ZERO____THREE____ONE____SIX____ONE____ONE____ZERO____FOUR__.